Linoleate metabolism in Homo sapiens
Subsystem of blankName (saracardoso/Metabolic_Models), a genome-scale metabolic model of Homo sapiens. It holds 29 reactions and 61 genes.

- linoleate + O2 => 11-HpODE in the cytosol. MAR02439 (EC 1.13.11.45), no gene assigned. PMID 11686005.
- linoleate + O2 => 13(S)-HPODE in the cytosol. MAR02440 (EC 1.13.11.12, 1.13.11.33), encoded by ALOX15 or ALOX15B. Closed in the default model.
- 13(S)-HPODE + H+ + NADPH => 13(S)-HODE + H2O + NADP+ in the cytosol. MAR02441 (EC 1.11.1.9), encoded by GPX7 or PRDX6 or GPX8 or GPX4 or GPX2 or GPX6 or GPX3 or GPX5 or GPX1.
- 13(S)-HPODE + H2O <=> 4-hydroperoxy-2-nonenal + nonanoic acid in the cytosol. MAR02442, no gene assigned. PMID 11408659, 11686005.
- 4-hydroperoxy-2-nonenal <=> 4-oxo-2-nonenal + H2O in the cytosol. MAR02453, no gene assigned. PMID 11408659, 11686005.
- 1-hydroperoxy-8-carboxyoctyl-3,4-epoxynon-(2E)-enyl-ether <=> 4-oxo-2-nonenal + azelaic acid + 3 H+ in the cytosol. MAR02451, no gene assigned. PMID 11686005, 11408659.
- 1-hydroperoxy-8-carboxyoctyl-3,4-epoxynon-(2E)-enyl-ether <=> 3,4-epoxynonanal + azelaic acid + H+ in the cytosol. MAR02452, no gene assigned. PMID 11686005, 11408659.
- 3,4-epoxynonanal <=> 4-hydroxy-2-nonenal in the cytosol. MAR02454, no gene assigned. PMID 11686005, 11408659.
- 13(S)-HPODE + ferricytochrome C + H+ <=> 13-oxy-radical-octadecadienoate + ferrocytochrome C + H2O in the cytosol. MAR02443, no gene assigned.
- 12,13-epoxylinoleic acid-radical <=> 13-oxy-radical-octadecadienoate in the cytosol. MAR02445, no gene assigned. PMID 11742529.
- 12,13-epoxy-9-alkoxy-(10E)-octadecenoate + ferricytochrome C + H2O <=> 12,13-epoxy-9-hydroperoxy-(10E)-octadecenoate + ferrocytochrome C + H+ in the cytosol. MAR02447, no gene assigned.
- 12,13-epoxy-9-hydroperoxy-(10E)-octadecenoate + monodehydroascorbate <=> 12,13-epoxylinoleic acid-radical + ascorbate + O2 in the cytosol. MAR02446, no gene assigned. PMID 11742529.
- H+ + linoleate + NADPH + O2 => 9(10)-EpOME + H2O + NADP+ in the cytosol. MAR02455 (EC 1.14.14.1), encoded by CYP3A43 or CYP2D6 or CYP3A5 or CYP2C18 or CYP2E1 or CYP2J2 or CYP19A1 or CYP1B1 or CYP2C9 or CYP2C8 or CYP1A1 or CYP1A2 or CYP4B1 or CYP2U1 or CYP3A4 or CYP3A7 or CYP2C19 or CYP2S1 or CYP4F11 or CYP4Z1 or CYP4F12 or CYP4X1 or CYP4F8 or CYP2B6 or CYP2F1 or CYP2A13 or CYP2A7 or CYP2A6. Closed in the default model.
- 9(10)-EpOME + H2O <=> 9,10-hydroxyoctadec-12(Z)-enoate in the cytosol. MAR02459 (EC 3.3.2.9, 3.3.2.10), encoded by EPHX2 or EPHX1. PMID 10933884.
- 10-hydroxy-octadec-(12Z)-enoate-9-beta-D-glucuronide + H+ + UDP <=> 9,10-hydroxyoctadec-12(Z)-enoate + UDP-glucuronate in the cytosol. MAR02463 (EC 2.4.1.17), encoded by UGT2B10 or UGT2A3 or UGT2B28 or UGT3A1 or UGT2B4 or UGT1A6 or UGT3A2 or UGT2B7 or UGT2A1 or UGT2B15 or UGT2B17 or UGT2B11 or UGT1A5 or UGT1A9 or UGT1A1 or UGT1A8 or UGT1A10 or UGT1A3 or UGT1A7 or UGT1A4. PMID 10933884.
- 12,13-hydroxyoctadec-9(z)-enoate + UDP-glucuronate <=> 12-hydroxy-13-O-D-glucuronoside-octadec-(9Z)-enoate + H+ + UDP in the cytosol. MAR02467 (EC 2.4.1.17), encoded by UGT2B10 or UGT2A3 or UGT2B28 or UGT3A1 or UGT2B4 or UGT1A6 or UGT3A2 or UGT2B7 or UGT2A1 or UGT2B15 or UGT2B17 or UGT2B11 or UGT1A5 or UGT1A9 or UGT1A1 or UGT1A8 or UGT1A10 or UGT1A3 or UGT1A7 or UGT1A4. PMID 10933884.
- 12,13-hydroxyoctadec-9(z)-enoate + UDP-glucuronate <=> 12-O-D-glucuronoside-13-hydroxyoctadec-(9Z)-enoate + H+ + UDP in the cytosol. MAR02469 (EC 2.4.1.17), encoded by UGT2B10 or UGT2A3 or UGT2B28 or UGT3A1 or UGT2B4 or UGT1A6 or UGT3A2 or UGT2B7 or UGT2A1 or UGT2B15 or UGT2B17 or UGT2B11 or UGT1A5 or UGT1A9 or UGT1A1 or UGT1A8 or UGT1A10 or UGT1A3 or UGT1A7 or UGT1A4. PMID 10933884.
- H+ + linoleate + NADPH + O2 => 9(10)-EpOME + H2O + NADP+ in the endoplasmic reticulum. MAR02456 (EC 1.14.14.1), encoded by CYP3A43 or CYP2D6 or CYP3A5 or CYP2C18 or CYP2E1 or CYP2J2 or CYP19A1 or CYP1B1 or CYP2C9 or CYP2C8 or CYP1A1 or CYP1A2 or CYP4B1 or CYP2U1 or CYP3A4 or CYP3A7 or CYP2C19 or CYP2S1 or CYP4F11 or CYP4Z1 or CYP4F12 or CYP4X1 or CYP4F8 or CYP2B6 or CYP2F1 or CYP2A13 or CYP2A7 or CYP2A6.
- 9(10)-EpOME + H2O <=> 9,10-hydroxyoctadec-12(Z)-enoate in the endoplasmic reticulum. MAR02460 (EC 3.3.2.9, 3.3.2.10), encoded by EPHX2 or EPHX1. PMID 10933884.
- 9,10-hydroxyoctadec-12(Z)-enoate + UDP-glucuronate => 10-hydroxy-octadec-(12Z)-enoate-9-beta-D-glucuronide + H+ + UDP in the endoplasmic reticulum. MAR02464 (EC 2.4.1.17), encoded by UGT2B10 or UGT2A3 or UGT2B28 or UGT3A1 or UGT2B4 or UGT1A6 or UGT3A2 or UGT2B7 or UGT2A1 or UGT2B15 or UGT2B17 or UGT2B11 or UGT1A5 or UGT1A9 or UGT1A1 or UGT1A8 or UGT1A10 or UGT1A3 or UGT1A7 or UGT1A4. PMID 10933884.
- H+ + linoleate + NADPH + O2 => 12(13)-EpOME + H2O + NADP+ in the cytosol. MAR02457 (EC 1.14.14.1), encoded by CYP3A43 or CYP2D6 or CYP3A5 or CYP2C18 or CYP2E1 or CYP2J2 or CYP19A1 or CYP1B1 or CYP2C9 or CYP2C8 or CYP1A1 or CYP1A2 or CYP4B1 or CYP2U1 or CYP3A4 or CYP3A7 or CYP2C19 or CYP2S1 or CYP4F11 or CYP4Z1 or CYP4F12 or CYP4X1 or CYP4F8 or CYP2B6 or CYP2F1 or CYP2A13 or CYP2A7 or CYP2A6. Closed in the default model.
- 12(13)-EpOME + H2O <=> 12,13-hydroxyoctadec-9(z)-enoate in the cytosol. MAR02465 (EC 3.3.2.9, 3.3.2.10), encoded by EPHX2 or EPHX1. PMID 10933884.
- H+ + linoleate + NADPH + O2 => 12(13)-EpOME + H2O + NADP+ in the endoplasmic reticulum. MAR02458 (EC 1.14.14.1), encoded by CYP3A43 or CYP2D6 or CYP3A5 or CYP2C18 or CYP2E1 or CYP2J2 or CYP19A1 or CYP1B1 or CYP2C9 or CYP2C8 or CYP1A1 or CYP1A2 or CYP4B1 or CYP2U1 or CYP3A4 or CYP3A7 or CYP2C19 or CYP2S1 or CYP4F11 or CYP4Z1 or CYP4F12 or CYP4X1 or CYP4F8 or CYP2B6 or CYP2F1 or CYP2A13 or CYP2A7 or CYP2A6.
- 12(13)-EpOME + H2O <=> 12,13-hydroxyoctadec-9(z)-enoate in the endoplasmic reticulum. MAR02466 (EC 3.3.2.9, 3.3.2.10), encoded by EPHX2 or EPHX1. PMID 10933884.
- 12,13-hydroxyoctadec-9(z)-enoate + UDP-glucuronate => 12-hydroxy-13-O-D-glucuronoside-octadec-(9Z)-enoate + H+ + UDP in the endoplasmic reticulum. MAR02468 (EC 2.4.1.17), encoded by UGT2B10 or UGT2A3 or UGT2B28 or UGT3A1 or UGT2B4 or UGT1A6 or UGT3A2 or UGT2B7 or UGT2A1 or UGT2B15 or UGT2B17 or UGT2B11 or UGT1A5 or UGT1A9 or UGT1A1 or UGT1A8 or UGT1A10 or UGT1A3 or UGT1A7 or UGT1A4. PMID 10933884.
- 12,13-hydroxyoctadec-9(z)-enoate + UDP-glucuronate => 12-O-D-glucuronoside-13-hydroxyoctadec-(9Z)-enoate + H+ + UDP in the endoplasmic reticulum. MAR02470 (EC 2.4.1.17), encoded by UGT2B10 or UGT2A3 or UGT2B28 or UGT3A1 or UGT2B4 or UGT1A6 or UGT3A2 or UGT2B7 or UGT2A1 or UGT2B15 or UGT2B17 or UGT2B11 or UGT1A5 or UGT1A9 or UGT1A1 or UGT1A8 or UGT1A10 or UGT1A3 or UGT1A7 or UGT1A4. PMID 10933884.
- 12,13-epoxy-9-alkoxy-(10E)-octadecenoate + H2O => 9,10-12,13-diepoxy-octadecanoate + hydroxide in the cytosol. MAR02449, no gene assigned. PMID 11686005, 11408659.
- 9,10-12,13-diepoxy-octadecanoate + O2 => 1-hydroperoxy-8-carboxyoctyl-3,4-epoxynon-(2E)-enyl-ether in the cytosol. MAR02450, no gene assigned. PMID 11686005, 11408659.
- 9,10-12,13-diepoxy-octadecanoate => 12,13-epoxy-9-alkoxy-(10E)-octadecenoate + H+ in the cytosol. RE3410C (EC 4.2.1.17), no gene assigned. PMID 11408659, 11686005. Closed in the default model.

Genes: ALOX15, ALOX15B, GPX7, PRDX6, GPX8, GPX4, GPX2, GPX6, GPX3, GPX5, GPX1, CYP3A43, CYP2D6, CYP3A5, CYP2C18, CYP2E1, CYP2J2, CYP19A1, CYP1B1, CYP2C9, CYP2C8, CYP1A1, CYP1A2, CYP4B1, CYP2U1, CYP3A4, CYP3A7, CYP2C19, CYP2S1, CYP4F11, CYP4Z1, CYP4F12, CYP4X1, CYP4F8, CYP2B6, CYP2F1, CYP2A13, CYP2A7, CYP2A6, EPHX2, EPHX1, UGT2B10, UGT2A3, UGT2B28, UGT3A1, UGT2B4, UGT1A6, UGT3A2, UGT2B7, UGT2A1, UGT2B15, UGT2B17, UGT2B11, UGT1A5, UGT1A9, UGT1A1, UGT1A8, UGT1A10, UGT1A3, UGT1A7, UGT1A4